EMBL GEMs Actinomyces meyeri W712: Oxidative Phosphorylation
Organism: Actinomyces meyeri W712
16 reactions and 16 genes.
The model file names no subsystems; reactions are grouped by the subsystem or pathway that their identifiers have in BiGG, VMH, KEGG or MetaCyc, so a group may be only a fragment of its pathway.

reaction | equation | compartment | EC | gene rule | PMID
Calcium transport via ABC system | ATP [cytosol] + H2O [cytosol] + Calcium [extracellular space] => ADP [cytosol] + Calcium [cytosol] + H+ [cytosol] + Phosphate [cytosol] | several | 3.6.3.8 | WP_050694712.1 | -
Cytochrome oxidase bd (ubiquinol-8: 2 protons) | 2 H+ [cytosol] + 0.5 O2 [cytosol] + Ubiquinol-8 [cytosol] => H2O [cytosol] + Ubiquinone-8 [cytosol] + 2 H+ [extracellular space] | several | - | WP_050694611.1 and WP_050694612.1 and WP_050694613.1 and WP_082175980.1 | -
Glycerol-3-phosphate dehydrogenase (ubiquinone-8) | Glycerol 3-phosphate + Ubiquinone-8 => Dihydroxyacetone phosphate + Ubiquinol-8 | cytosol | - | (WP_050694624.1 and WP_050694625.1) or (WP_050694623.1 and WP_050694624.1 and WP_050694625.1) | -
Glycerol-3-phosphate dehydrogenase (menaquinone-8) | Glycerol 3-phosphate + Menaquinone 8 => Dihydroxyacetone phosphate + Menaquinol 8 | cytosol | - | (WP_050694624.1 and WP_050694625.1) or (WP_050694623.1 and WP_050694624.1 and WP_050694625.1) | -
L-Lactate dehydrogenase (ubiquinone) | L-Lactate + Ubiquinone-8 => Pyruvate + Ubiquinol-8 | cytosol | 1.1.2.3 | WP_050695027.1 and WP_050695028.1 and WP_050695029.1 | -
L-Lactate dehydrogenase (menaquinone) | L-Lactate + Menaquinone 8 => Menaquinol 8 + Pyruvate | cytosol | 1.1.2.3 | WP_050695027.1 and WP_050695028.1 and WP_050695029.1 | -
NADH dehydrogenase (menaquinone-8 & 0 protons) | H+ + Menaquinone 8 + NADH => Menaquinol 8 + NAD+ | cytosol | - | WP_050694780.1 | -
NADH dehydrogenase (ubiquinone-8 ) | H+ + NADH + Ubiquinone-8 => NAD+ + Ubiquinol-8 | cytosol | - | WP_050694780.1 or WP_050694829.1 | -
NADPH Quinone Reductase (Ubiquinone-8) | H+ + NADPH + Ubiquinone-8 => NADP+ + Ubiquinol-8 | cytosol | - | WP_050694527.1 | -
NADPH Quinone Reductase (Menaquinone-8) | H+ + Menaquinone 8 + NADPH => Menaquinol 8 + NADP+ | cytosol | - | WP_050694527.1 | -
Nitrate reductase (Ubiquinol-8) (periplasm) | 2 H+ [cytosol] + Nitrate [cytosol] + Ubiquinol-8 [cytosol] => H2O [cytosol] + Nitrite [cytosol] + Ubiquinone-8 [cytosol] + 2 H+ [periplasm] | several | - | - | -
Thioredoxin reductase (NADPH) | H+ + NADPH + Oxidized thioredoxin => NADP+ + Reduced thioredoxin | cytosol | 1.8.1.9 | WP_050695493.1 or WP_050695637.1 | -
Glycerol-3-phosphate dehydrogenase (demethylmenaquinone-8) | 2-Demethylmenaquinone 8 + Glycerol 3-phosphate => 2-Demethylmenaquinol 8 + Dihydroxyacetone phosphate | cytosol | 1.1.99.5 | (WP_050694624.1 and WP_050694625.1) or (WP_050694623.1 and WP_050694624.1 and WP_050694625.1) | -
Thiosulfate Dehydrogenase Demethylmenaquinol 8  periplasm | 2-Demethylmenaquinol 8 [cytosol] + 2 H+ [periplasm] + Thiosulfate [periplasm] => 2-Demethylmenaquinone 8 [cytosol] + 2 H+ [cytosol] + Hydrogen sulfide [periplasm] + Sulfite [periplasm] | several | - | - | -
NADH dehydrogenase (demethylmenaquinone-8 & 0 protons) | 2-Demethylmenaquinone 8 + H+ + NADH => 2-Demethylmenaquinol 8 + NAD+ | cytosol | - | WP_050694780.1 | -
NADPH Quinone Reductase (2-Demethylmenaquinone-8) | 2-Demethylmenaquinone 8 + H+ + NADPH => 2-Demethylmenaquinol 8 + NADP+ | cytosol | - | WP_050694527.1 | -

Genes: WP_050694712.1, WP_050694611.1, WP_050694612.1, WP_050694613.1, WP_082175980.1, WP_050694624.1, WP_050694625.1, WP_050694623.1, WP_050695027.1, WP_050695028.1, WP_050695029.1, WP_050694780.1, WP_050694829.1, WP_050694527.1, WP_050695493.1, WP_050695637.1